AGORA2 Escherichia coli Jurua 18 11: Fatty acid biosynthesis
Organism: Escherichia coli Jurua 18 11
3 reactions and 2 genes.

1. 3-Hydroxy-OPC4-CoA :NAD+ Oxidoreductase
   3-Hydroxy-OPC4-CoA + NAD+ ⇌ 3-Oxo-OPC4-CoA + H+ + NADH  (cytosol)
   Genes: ECJURUA1811_RS12870 or ECJURUA1811_RS21645

2. 3-Hydroxy-OPC6-CoA:NAD+ Oxidoreductase
   3-Hydroxy-OPC6-CoA + NAD+ ⇌ 3-Oxo-OPC6-CoA + H+ + NADH  (cytosol)
   Genes: ECJURUA1811_RS12870 or ECJURUA1811_RS21645

3. 3-Hydroxy-OPC8-CoA:NAD+ Oxidoreductase
   3-Hydroxy-OPC8-CoA + NAD+ ⇌ 3-Oxo-OPC8-CoA + H+ + NADH  (cytosol)
   Genes: ECJURUA1811_RS12870 or ECJURUA1811_RS21645